Path2Models BMID000000140460: Ubiquinone and other terpenoid-quinone biosynthesis
Organism: Mycobacterium abscessus (strain ATCC 19977 / DSM 44196)
21 reactions and 24 genes.
The model assigns no subsystems; reactions are grouped by the KEGG pathway of their KEGG reaction, so a group may be only a fragment of its pathway. Arrows are two-way because the pipeline did not curate directions.

reaction | equation | compartment | EC | gene rule | PMID
4-(2-carboxyphenyl)-4-oxobutanoyl-CoA dehydratase (cyclizing) | H2O + 1,4-dihydroxy-2-naphthoyl-CoA(4-) ⇌ H(+) + 4-(2'-carboxyphenyl)-4-oxobutyryl-CoA | intracellular | 4.1.3.36 | MAB_RS20000 or MetaCyc_GJTG_3965_MONOMER | -
O-Succinylbenzoate:CoA ligase (AMP-forming) | diphosphate(3-) + AMP + 4-(2'-carboxyphenyl)-4-oxobutyryl-CoA ⇌ CoA + 2-succinatobenzoate + ATP | intracellular | 6.2.1.26 | menE or MetaCyc_GJTG_3972_MONOMER | -
(1R,6R)-6-hydroxy-2-succinylcyclohexa-2,4-diene-1-carboxylate hydrolyase (2-succinylbenzoate-forming) | 2-succinatobenzoate + H2O ⇌ (1R,6R)-2-(3-carboxylatopropanoyl)-6-hydroxycyclohexa-2,4-diene-1-carboxylate | intracellular | 4.2.1.113 | MAB_RS19950 or MetaCyc_GJTG_3955_MONOMER | -
2-succinyl-6-hydroxy-2,4-cyclohexadiene-1-carboxylate synthase | (1R,6R)-2-(3-carboxylatopropanoyl)-6-hydroxycyclohexa-2,4-diene-1-carboxylate + pyruvate ⇌ 2-succinyl-5-enolpyruvyl-6-hydroxy-3-cyclohexene-1-carboxylate | intracellular | 4.2.99.20 | MetaCyc_GJTG_3953_MONOMER | -
2-succinyl-5-enolpyruvyl-6-hydroxy-3-cyclohexene-1-carboxylate synthase | H(+) + 2-oxoglutarate + isochorismate(2-) ⇌ CO(2) + 2-succinyl-5-enolpyruvyl-6-hydroxy-3-cyclohexene-1-carboxylate | intracellular | 2.2.1.9 | menD or MetaCyc_GJTG_3953_MONOMER | -
4-hydroxy-3-polyprenylbenzoate carboxy-lyase | H(+) + 4-Hydroxy-3-polyprenylbenzoate ⇌ CO(2) + 2-Polyprenylphenol | intracellular | 4.1.1.- | MAB_RS14035 | -
3-octaprenyl-4-hydroxybenzoate carboxy-lyase | H(+) + 4-hydroxy-3-octaprenylbenzoate ⇌ CO(2) + 2-octaprenylphenol | intracellular | 4.1.1.- | MAB_RS14035 or MetaCyc_GJTG_2779_MONOMER | -
R04987 | 3-(all-trans-octaprenyl)benzene-1,2-diol + H2O + NADP(+) ⇌ H(+) + 2-octaprenylphenol + dioxygen + NADPH | intracellular | 1.14.13.- | MetaCyc_GJTG_2407_MONOMER | -
4-Hydroxyphenylpyruvate:oxygen oxidoreductase (hydroxylating,decarboxylating) | CO(2) + homogentisate ⇌ 3-(4-hydroxyphenyl)pyruvate + dioxygen | intracellular | 1.13.11.27 | hppD or MetaCyc_GJTG_899_MONOMER | -
L-tyrosine:2-oxoglutarate aminotransferase | 2-oxoglutarate + L-tyrosine zwitterion ⇌ 3-(4-hydroxyphenyl)pyruvate + L-glutamate | intracellular | 2.6.1.1, 2.6.1.5, 2.6.1.57, 2.6.1.9 | hisC or cobC or MAB_RS11065 or MAB_RS13550 | -
all-trans-polyprenyl diphosphate:1,4-dihydroxy-2-naphthoate polyprenyltransferase | 1,4-dihydroxy-2-naphthoate + all-trans-Octaprenyl diphosphate ⇌ diphosphate(3-) + CO(2) + 2-Demethylmenaquinone | intracellular | 2.5.1.74 | MAB_RS20070 | -
S-adenosyl-L-methione:demethylmenaquinone methyltransferase | H(+) + S-adenosyl-L-homocysteine + Menaquinone ⇌ S-adenosyl-L-methionine + 2-Demethylmenaquinone | intracellular | 2.1.1.163 | MAB_RS19925 | -
R06859 | H(+) + Phylloquinone + S-adenosyl-L-homocysteine ⇌ S-adenosyl-L-methionine + demethylphylloquinone | intracellular | 2.1.1.163 | MAB_RS19925 | -
R06858 | 1,4-dihydroxy-2-naphthoate + Phytyl diphosphate ⇌ diphosphate(3-) + CO(2) + demethylphylloquinone | intracellular | 2.5.1.- | MAB_RS20070 | -
all-trans-octaprenyl-diphosphate:4-hydroxybenzoate 3-octaprenyltransferase | 4-hydroxybenzoate + all-trans-Octaprenyl diphosphate ⇌ diphosphate(3-) + 4-hydroxy-3-octaprenylbenzoate | intracellular | 2.5.1.-, 2.5.1.39 | - | -
R08774 | S-adenosyl-L-homocysteine + 2-Polyprenyl-3-methyl-6-methoxy-1,4-benzoquinone ⇌ S-adenosyl-L-methionine + 2-Polyprenyl-6-methoxy-1,4-benzoquinone | intracellular | 2.1.1.201 | MAB_RS19925 | -
methyltransferase | H(+) + S-adenosyl-L-homocysteine + 2-Octaprenyl-3-methyl-6-methoxy-1,4-benzoquinone ⇌ S-adenosyl-L-methionine + 6-methoxy-2-octaprenyl-1,4-benzoquinone | intracellular | 2.1.1.163, 2.1.1.201 | MAB_RS19925 | -
S-adenosyl-L-methionine:3-(all-trans-octaprenyl)benzene-1,2-diol 2-O-methyltransferase | H(+) + 2-methoxy-6-(all-trans-octaprenyl)phenol + S-adenosyl-L-homocysteine ⇌ S-adenosyl-L-methionine + 3-(all-trans-octaprenyl)benzene-1,2-diol | intracellular | 2.1.1.222, 2.1.1.64 | MetaCyc_GJTG_1283_MONOMER | -
chorismate hydroxymutase | chorismate(2-) ⇌ isochorismate(2-) | intracellular | 5.4.4.2, 5.4.99.6 | MAB_RS17940 or MAB_RS11450 or MetaCyc_GJTG_3553_MONOMER | -
4-Hydroxybenzoyl-CoA hydrolase | H2O + 4-hydroxybenzoyl-CoA(4-) ⇌ H(+) + CoA + 4-hydroxybenzoate | intracellular | 3.1.2.23 | MetaCyc_GJTG_4275_MONOMER | -
1,4-dihydroxy-2-naphthoyl-CoA hydrolase | H2O + 1,4-dihydroxy-2-naphthoyl-CoA(4-) ⇌ H(+) + CoA + 1,4-dihydroxy-2-naphthoate | intracellular | 3.1.2.28 | - | -